Cardiolipin Biosynthesis CL(20:3(11Z,14Z,17Z)/18:1(9Z)/18:2(9Z,12Z)/20:3(11Z,14Z,17Z)) (SMP0240768)

Organism: Homo sapiens
Category: Metabolite Pathway / Metabolic

Summary
Cardiolipin (CL) is an important component of the inner mitochondrial membrane where it constitutes about 20% of the total lipid composition. It is essential for the optimal function of numerous enzymes that are involved in mitochondrial energy metabolism (Wikipedia). Cardiolipin biosynthesis occurs mainly in the mitochondria, but there also exists an alternative synthesis route for CDP-diacylglycerol that takes place in the endoplasmic reticulum. This second route may supplement this pathway. All membrane-localized enzymes are coloured dark green in the image. First, dihydroxyacetone phosphate (or glycerone phosphate) from glycolysis is used by the cytosolic enzyme glycerol-3-phosphate dehydrogenase [NAD(+)] to synthesize sn-glycerol 3-phosphate. Second, the mitochondrial outer membrane enzyme glycerol-3-phosphate acyltransferase esterifies an acyl-group to the sn-1 position of sn-glycerol 3-phosphate to form 1-acyl-sn-glycerol 3-phosphate (lysophosphatidic acid or LPA). Third, the enzyme 1-acyl-sn-glycerol-3-phosphate acyltransferase converts LPA into phosphatidic acid (PA or 1,2-diacyl-sn-glycerol 3-phosphate) by esterifying an acyl-group to the sn-2 position of the glycerol backbone. PA is then transferred to the inner mitochondrial membrane to continue cardiolipin synthesis. Fourth, magnesium-dependent phosphatidate cytidylyltransferase catalyzes the conversion of PA into CDP-diacylglycerol. Fifth, CDP-diacylglycerol--glycerol-3-phosphate 3-phosphatidyltransferase synthesizes phosphatidylglycerophosphate (PGP). Sixth, phosphatidylglycerophosphatase and protein-tyrosine phosphatase dephosphorylates PGP to form phosphatidylglycerol (PG). Last, cardiolipin synthase catalyzes the synthesis of cardiolipin by transferring a phosphatidyl group from a second CDP-diacylglycerol to PG. It requires a divalent metal cation cofactor.

Reactions among these elements
1. Dihydroxyacetone phosphate + NADH => Glycerol 3-phosphate + NAD; enzyme: Glycerol-3-phosphate dehydrogenase [NAD(+)], cytoplasmic (GPD1)

Proteins
Glycerol-3-phosphate dehydrogenase [NAD(+)], cytoplasmic (GPD1, P21695); 1-Acyl-sn-glycerol-3-phosphate acyltransferase epsilon (AGPAT5, Q9NUQ2); Phosphatidate cytidylyltransferase 2 (CDS2, O95674); CDP-diacylglycerol--glycerol-3-phosphate 3-phosphatidyltransferase, mitochondrial (PGS1, Q32NB8); Phosphatidylglycerophosphatase and protein-tyrosine phosphatase 1 (PTPMT1, Q8WUK0); Cardiolipin synthase (CRLS1, Q9UJA2); Glycerol-3-phosphate acyltransferase

Genes in the diagram
GPAM

Metabolites
Coenzyme A; Cytidine monophosphate; Cytidine triphosphate; Dihydroxyacetone phosphate; Eicosatrienoyl-CoA; Glycerol 3-phosphate; Hydrogen Ion; NAD; NADH; Oleoyl-CoA; PG(16:0/16:0); Phosphate; Pyrophosphate; Water

References
PMID 16678169, PMID 21173190, PMID 22409430, PMID 18238778, PMID 24549054, PMID 7772607, PMID 14702039, PMID 17974005